Path2Models BMID000000140398: Lysine degradation
Organism: Spirochaeta thermophila (strain ATCC 49972 / DSM 6192 / RI 19.B1)
6 reactions and 2 genes.
The model assigns no subsystems; reactions are grouped by the KEGG pathway of their KEGG reaction, so a group may be only a fragment of its pathway. Arrows are two-way because the pipeline did not curate directions.

reaction | equation | compartment | EC | gene rule | PMID
L-Lysine 2,3-aminomutase | L-lysinium(1+) ⇌ (3S)-3,6-diammoniohexanoate | intracellular | 5.4.3.2 | MetaCyc_GI3Y_2083_MONOMER | -
(3S)-3,6-Diaminohexanoate 5,6-aminomutase | (3S)-3,6-diammoniohexanoate ⇌ (3S,5S)-3,5-diammoniohexanoate | intracellular | 5.4.3.3 | - | -
L-erythro-3,5-diaminohexanoate:NAD+ oxidoreductase (deaminating) | H(+) + NADH(2-) + NH4(+) + (5S)-5-amino-3-oxohexanoic acid zwitterion ⇌ (3S,5S)-3,5-diammoniohexanoate + H2O + NAD(+) | intracellular | 1.4.1.11, 1.4.1.- | - | -
N6-(L-1,3-Dicarboxypropyl)-L-lysine:NAD+ oxidoreductase | H2O + L-saccharopine + NAD(+) ⇌ H(+) + NADH(2-) + allysine zwitterion + L-glutamate | intracellular | 1.5.1.9 | MetaCyc_GI3Y_298_MONOMER | -
Butanoyl-CoA:(acceptor) 2,3-oxidoreductase | H(+) + NADH(2-) + crotonoyl-CoA(4-) ⇌ butanoyl-CoA + NAD(+) | intracellular | 1.3.1.44, 1.3.8.1, 1.3.99.2 | - | -
L-3-Aminobutyryl-CoA ammonia-lyase | NH4(+) + crotonoyl-CoA(4-) ⇌ L-3-aminobutanoyl-CoA(3-) | intracellular | 4.3.1.14 | - | -